One subsystem of iZ_1308 (pascalaldo/bigg_models_data), a genome-scale metabolic model of an organism or community that the file does not name: 9 reactions and 12 genes.
The model file names no subsystems; reactions are grouped by the subsystem or pathway that their identifiers have in BiGG, VMH, KEGG or MetaCyc, so a group may be only a fragment of its pathway.

1. alanine racemase, EC 5.1.1.1
   L-Alanine <-> D-Alanine  (cytosol)
   Genes: Z1953 or Z5651

2. D-Amino acid dehydrogenase, EC 1.4.99.1
   D-Alanine + FAD + H2O -> FADH2 + Ammonium + Pyruvate  (cytosol)
   Genes: Z1952

3. L-alanine transaminase, EC 2.6.1.2
   2-Oxoglutarate + L-Alanine <-> L-Glutamate + Pyruvate  (cytosol)
   Genes: Z3551 or Z3644

4. aspartate transaminase, EC 2.6.1.1
   2-Oxoglutarate + L-Aspartate <-> L-Glutamate + Oxaloacetate  (cytosol)
   Genes: Z1275

5. L-asparaginase, EC 3.5.1.1, 3.5.1.38, 3.5.5.4
   L-Asparagine + H2O -> L-Aspartate + Ammonium  (periplasm)
   Genes: Z4302

6. L-asparaginase, EC 3.5.1.1, 3.5.1.38, 3.5.5.4
   L-Asparagine + H2O -> L-Aspartate + Ammonium  (cytosol)
   Genes: Z2801 or Z1051m

7. asparagine synthase (glutamine-hydrolysing), EC 6.3.5.4
   L-Aspartate + ATP + L-Glutamine + H2O -> AMP + L-Asparagine + L-Glutamate + H+ + Diphosphate  (cytosol)
   Genes: Z0821

8. asparagine synthetase, EC 6.3.1.1, 6.3.5.4
   L-Aspartate + ATP + Ammonium -> AMP + L-Asparagine + H+ + Diphosphate  (cytosol)
   Genes: Z5245

9. L-aspartase, EC 4.3.1.1
   L-Aspartate -> Fumarate + Ammonium  (cytosol)
   Genes: Z5744

Genes: Z1953, Z5651, Z3551, Z3644, Z2801, Z1051m, Z4302, Z0821, Z5245, Z5744, Z1275, Z1952

Subsystem: Alanine and Aspartate Metabolism